superpathway of chorismate metabolism in Neomicrococcus aestuarii
Subsystem of 556325.0 (lanl/friendlyNets), a genome-scale metabolic model of Neomicrococcus aestuarii. It holds 4 reactions and 3 genes.
The model file names no subsystems; reactions are grouped by the subsystem or pathway that their identifiers have in BiGG, VMH, KEGG or MetaCyc, so a group may be only a fragment of its pathway.

1. 1,4-dihydroxy-2-naphthoate octaprenyltransferase (rxn08333_c0), EC 2.5.1.74
   1-4-Dihydroxy-2-naphthoate + Farnesylfarnesylgeraniol -> 2-Demethylmenaquinol 8 + CO2 + PPi  (cytosol)
   Genes: WP_071895390.1

2. S-adenosylmethione:2-demthylmenaquinole methyltransferase (menaquinone 8) (rxn08130_c0), EC 2.1.1.163
   S-Adenosyl-L-methionine + 2-Demethylmenaquinol 8 <-> S-Adenosyl-homocysteine + H+ + Menaquinol 8  (cytosol)
   Genes: WP_071894896.1

3. GTP 7,8-8,9-dihydrolase (rxn00299_c0), EC 3.5.4.16
   H2O + GTP -> Formate + H+ + 7,8-Dihydroneopterin 3'-triphosphate  (cytosol)
   Genes: WP_071895277.1

4. 5-demethylubiquinone-8 methyltransferase (rxn40674_c0), EC 2.1.1.64
   S-Adenosyl-L-methionine + 2-Octaprenyl-3-methyl-5-hydroxy-6-methoxy-1,4-benzoquinone -> S-Adenosyl-homocysteine + H+ + Ubiquinol-8  (cytosol)